# Thiamine metabolism - Curtobacterium sp. C1
KEGG pathway curz00730
Organism: Curtobacterium sp. C1 (Prokaryotes > Bacteria > Actinomycetota > Curtobacterium)
Projected from a reference pathway through KEGG orthologs, so not all of it need apply to this organism.
Only part of this genome's gene assignments is listed here.
Class: Metabolism > Metabolism of cofactors and vitamins

## Thiamine salvage pathway, HMP/HET => TMP (module M00899, complete in this genome)
(1) 5-(2-Hydroxyethyl)-4-methylthiazole => 4-Methyl-5-(2-phosphooxyethyl)thiazole. ATP + 5-(2-Hydroxyethyl)-4-methylthiazole <=> ADP + 4-Methyl-5-(2-phosphooxyethyl)thiazole (R04448, EC 2.7.1.50). Catalysed by hydroxyethylthiazole kinase: thiM (LQK89_06410).
(2) New starting compound: 4-Amino-5-hydroxymethyl-2-methylpyrimidine => 4-Amino-2-methyl-5-(phosphooxymethyl)pyrimidine. ATP + 4-Amino-5-hydroxymethyl-2-methylpyrimidine <=> ADP + 4-Amino-2-methyl-5-(phosphooxymethyl)pyrimidine (R03471, EC 2.7.1.49). Catalysed by hydroxymethylpyrimidine kinase / phosphomethylpyrimidine kinase / thiamine-phosphate diphosphorylase: thiD (LQK89_06400).
(3) 4-Amino-2-methyl-5-(phosphooxymethyl)pyrimidine => 4-Amino-5-hydroxymethyl-2-methylpyrimidine diphosphate. ATP + 4-Amino-2-methyl-5-(phosphooxymethyl)pyrimidine <=> ADP + 4-Amino-5-hydroxymethyl-2-methylpyrimidine diphosphate (R04509, EC 2.7.4.7). Catalysed by hydroxymethylpyrimidine kinase / phosphomethylpyrimidine kinase / thiamine-phosphate diphosphorylase: thiD.
(4) 4-Amino-5-hydroxymethyl-2-methylpyrimidine diphosphate + 4-Methyl-5-(2-phosphooxyethyl)thiazole => Thiamin monophosphate. 4-Amino-5-hydroxymethyl-2-methylpyrimidine diphosphate + 4-Methyl-5-(2-phosphooxyethyl)thiazole <=> Diphosphate + Thiamin monophosphate (R03223, EC 2.5.1.3). Catalysed by thiamine-phosphate pyrophosphorylase: thiE (LQK89_06405); hydroxymethylpyrimidine kinase / phosphomethylpyrimidine kinase / thiamine-phosphate diphosphorylase: thiD.

## Further reactions
  4-Amino-5-hydroxymethyl-2-methylpyrimidine diphosphate + 2-(2-Carboxy-4-methylthiazol-5-yl)ethyl phosphate => Thiamin monophosphate. 4-Amino-5-hydroxymethyl-2-methylpyrimidine diphosphate + 2-(2-Carboxy-4-methylthiazol-5-yl)ethyl phosphate <=> Thiamin monophosphate + Diphosphate + CO2 (R10712, EC 2.5.1.3). Catalysed by thiamine-phosphate pyrophosphorylase: thiE; hydroxymethylpyrimidine kinase / phosphomethylpyrimidine kinase / thiamine-phosphate diphosphorylase: thiD.
  Thiamin monophosphate => Thiamin diphosphate. ATP + Thiamin monophosphate <=> ADP + Thiamin diphosphate (R00617, EC 2.7.4.16). Catalysed by thiamine-monophosphate kinase: thiL (LQK89_10150).
  Thiamin monophosphate => Thiamine. Thiamin monophosphate + H2O <=> Thiamine + Orthophosphate (R02135, EC 3.1.3.100). Catalysed by ribosome biogenesis GTPase / thiamine phosphate phosphatase: rsgA (LQK89_09830).
  Thiamin diphosphate => Thiamin monophosphate. Thiamin diphosphate + H2O <=> Thiamin monophosphate + Orthophosphate (R00615, EC 3.6.1.-). Catalysed by ribosome biogenesis GTPase / thiamine phosphate phosphatase: rsgA.
  D-Glyceraldehyde 3-phosphate + Pyruvate => 1-Deoxy-D-xylulose 5-phosphate. Pyruvate + D-Glyceraldehyde 3-phosphate <=> 1-Deoxy-D-xylulose 5-phosphate + CO2 (R05636, EC 2.2.1.7). Catalysed by 1-deoxy-D-xylulose-5-phosphate synthase: dxs (LQK89_07535).

## Modules complete in this genome
  Thiamine salvage pathway, HMP/HET => TMP (M00899)
